Cardiolipin Biosynthesis CL(10:0/12:0/i-14:0/i-21:0) (SMP0176837, PW178529)

Organism: Homo sapiens
Category: Metabolic

Summary
Cardiolipin (CL) is an important component of the inner mitochondrial membrane where it constitutes about 20% of the total lipid composition. It is essential for the optimal function of numerous enzymes that are involved in mitochondrial energy metabolism (Wikipedia). Cardiolipin biosynthesis occurs mainly in the mitochondria, but there also exists an alternative synthesis route for CDP-diacylglycerol that takes place in the endoplasmic reticulum. This second route may supplement this pathway. All membrane-localized enzymes are coloured dark green in the image. First, dihydroxyacetone phosphate (or glycerone phosphate) from glycolysis is used by the cytosolic enzyme glycerol-3-phosphate dehydrogenase [NAD(+)] to synthesize sn-glycerol 3-phosphate. Second, the mitochondrial outer membrane enzyme glycerol-3-phosphate acyltransferase esterifies an acyl-group to the sn-1 position of sn-glycerol 3-phosphate to form 1-acyl-sn-glycerol 3-phosphate (lysophosphatidic acid or LPA). Third, the enzyme 1-acyl-sn-glycerol-3-phosphate acyltransferase converts LPA into phosphatidic acid (PA or 1,2-diacyl-sn-glycerol 3-phosphate) by esterifying an acyl-group to the sn-2 position of the glycerol backbone. PA is then transferred to the inner mitochondrial membrane to continue cardiolipin synthesis. Fourth, magnesium-dependent phosphatidate cytidylyltransferase catalyzes the conversion of PA into CDP-diacylglycerol. Fifth, CDP-diacylglycerol--glycerol-3-phosphate 3-phosphatidyltransferase synthesizes phosphatidylglycerophosphate (PGP). Sixth, phosphatidylglycerophosphatase and protein-tyrosine phosphatase dephosphorylates PGP to form phosphatidylglycerol (PG). Last, cardiolipin synthase catalyzes the synthesis of cardiolipin by transferring a phosphatidyl group from a second CDP-diacylglycerol to PG. It requires a divalent metal cation cofactor.

Reactions among these elements
1. Dihydroxyacetone phosphate + NADH => Glycerol 3-phosphate + NAD; catalysed by Glycerol-3-phosphate dehydrogenase [NAD(+)], cytoplasmic (GPD1)
2. Decanoyl-CoA + Glycerol 3-phosphate => Coenzyme A + LysoPA(10:0/0:0); catalysed by Glycerol-3-phosphate acyltransferase (GPAM), glycerol-3-phosphate acyltransferase
3. LysoPA(10:0/0:0) + Lauroyl-CoA => Coenzyme A + PA(10:0/12:0); catalysed by 1-Acyl-sn-glycerol-3-phosphate acyltransferase epsilon

Proteins
Glycerol-3-phosphate dehydrogenase [NAD(+)], cytoplasmic (GPD1, P21695); 1-Acyl-sn-glycerol-3-phosphate acyltransferase epsilon (AGPAT5, Q9NUQ2); Phosphatidate cytidylyltransferase 2 (CDS2, O95674); CDP-diacylglycerol--glycerol-3-phosphate 3-phosphatidyltransferase, mitochondrial (PGS1, Q32NB8); Phosphatidylglycerophosphatase and protein-tyrosine phosphatase 1 (PTPMT1, Q8WUK0); Cardiolipin synthase (CRLS1, Q9UJA2); Glycerol-3-phosphate acyltransferase

Genes in the diagram
GPAM

Metabolites
CDP-DG(10:0/12:0); CDP-DG(i-14:0/i-21:0); Coenzyme A; Cytidine monophosphate; Cytidine triphosphate; Decanoyl-CoA; Dihydroxyacetone phosphate; Glycerol 3-phosphate; Hydrogen Ion; Lauroyl-CoA; LysoPA(10:0/0:0); NAD; NADH; PA(10:0/12:0); PG(16:0/16:0); PGP(10:0/12:0); Phosphate; Pyrophosphate; Water

References
PMID 16678169, PMID 21173190, PMID 22409430, PMID 18238778, PMID 16460752, PMID 24549054, PMID 7772607, PMID 14702039, PMID 17974005